# Ether lipid metabolism - Serratia sp. FS14
KEGG pathway serf00565
Organism: Serratia sp. FS14 (Prokaryotes > Bacteria > Enterobacteria > Serratia)
Derived from the reference map by orthology, which does not show that the pathway is active here.
Class: Metabolism > Lipid metabolism

[Reactions]
- O-1-Alk-1-enyl-2-acyl-sn-glycero-3-phosphoethanolamine => 1-(1-Alkenyl)-sn-glycero-3-phosphoethanolamine. O-1-Alk-1-enyl-2-acyl-sn-glycero-3-phosphoethanolamine + H2O <=> 1-(1-Alkenyl)-sn-glycero-3-phosphoethanolamine + Carboxylate (R07379, EC 3.1.1.4). Catalysed by phospholipase A1/A2: L085_05375.
- O-1-Alk-1-enyl-2-acyl-sn-glycero-3-phosphoethanolamine => 1-Alkenyl-2-acylglycerol. O-1-Alk-1-enyl-2-acyl-sn-glycero-3-phosphoethanolamine + H2O <=> 1-Alkenyl-2-acylglycerol + Ethanolamine phosphate (R07381, EC 3.1.4.3). Catalysed by phospholipase C: L085_07240.
- 1-Radyl-2-acyl-sn-glycero-3-phosphocholine => 1-Organyl-2-lyso-sn-glycero-3-phosphocholine. 1-Radyl-2-acyl-sn-glycero-3-phosphocholine + H2O <=> 1-Organyl-2-lyso-sn-glycero-3-phosphocholine + Carboxylate (R07387, EC 3.1.1.4). Catalysed by phospholipase A1/A2: L085_05375.
